Cardiolipin Biosynthesis CL(14:0/14:1(11Z)/22:0/22:1(11Z)) (PW008465)

Organism: Saccharomyces cerevisiae S288C
Source: YMDB

Proteins:
Probable 1-acyl-sn-glycerol-3-phosphate acyltransferase (SLC1, YDL052C, P33333); Glycerol-3-phosphate O-acyltransferase 1 (GPT1, YBL011W, P32784); Glycerol-3-phosphate O-acyltransferase 2 (GPT2, YKR067W, P36148); Lysophospholipid acyltransferase (ALE1, YOR175C, Q08548); CDP-diacylglycerol--glycerol-3-phosphate 3-phosphatidyltransferase (PGS1, YCL004W, P25578); Phosphatidate cytidylyltransferase (CDS1, YBR029C, P38221); Cardiolipin synthase (CRD1, YDL142C, Q07560); Lipase 5 (TGL5, YOR081C, Q12043); Lipase 4 (TGL4, YKR089C, P36165); Phosphatidylglycerophosphatase GEP4, mitochondrial (GEP4, YHR100C, P38812); Taz1p (N1NWI7); Cld1p (N1P9W4); Mitochondrial distribution and morphology protein 35 (MDM35, YKL053C-A, O60200); Mitochondrial distribution and morphology protein 10 (MDM10, YAL010C, P18409); Maintenance of mitochondrial morphology protein 1 (MMM1, YLL006W, P41800); Mitochondrial distribution and morphology protein 34 (MDM34, YGL219C, P53083); Phosphatidate cytidylyltransferase, mitochondrial (TAM41, YGR046W, P53230); Protein UPS1, mitochondrial (UPS1, YLR193C, Q05776); Lysophosphatidic acid:oleoyl-CoA acyltransferase 1 (LOA1, YPR139C, Q06508); Mitochondrial distribution and morphology protein 12 (MDM12, YOL009C, Q92328)

Metabolites:
Coenzyme A; Glycerol 3-phosphate; Pyrophosphate; LPA(16:0/0:0); Cytidine triphosphate; Palmityl-CoA; Dihydroxyacetone phosphate; Cytidine monophosphate; NADPH; NADP; hexadec-2-enoyl-CoA; palmitoyl-CoA; hydron; water; phosphate; PA(16:0/16:1(9Z)); CL(14:0/14:1(11Z)/22:0/22:1(11Z)); 1-MLCL(0:0/16:0/16:0/16:0); 2-MLCL(16:0/16:0/16:0/0:0); CDP-DG(14:0/14:1(11Z)); CDP-DG(16:0/16:0); PA(14:0/14:1(11Z)); PGP(16:0/16:0); PG(16:0/16:0); Glycerone phosphate

Reactions of these enzymes among the pathway's metabolites:
1. CDP-DG(16:0/16:0) + Glycerol 3-phosphate => PGP(16:0/16:0) + hydron + Cytidine monophosphate; enzyme: CDP-diacylglycerol--glycerol-3-phosphate 3-phosphatidyltransferase (PGS1)
2. PGP(16:0/16:0) + water => phosphate + PG(16:0/16:0); enzyme: Phosphatidylglycerophosphatase GEP4, mitochondrial (GEP4)
3. PG(16:0/16:0) + CDP-DG(16:0/16:0) => Cytidine monophosphate + Hydrogen Ion + CL(14:0/14:1(11Z)/22:0/22:1(11Z)); enzyme: Cardiolipin synthase (CRD1)
4. CL(14:0/14:1(11Z)/22:0/22:1(11Z)) => 1-MLCL(0:0/16:0/16:0/16:0); enzyme: Cld1p (N1P9W4)
5. PA(14:0/14:1(11Z)) + Hydrogen Ion + Cytidine triphosphate => Pyrophosphate + CDP-DG(14:0/14:1(11Z)); enzyme: Phosphatidate cytidylyltransferase (CDS1), Phosphatidate cytidylyltransferase, mitochondrial (TAM41)
6. CDP-DG(14:0/14:1(11Z)) + Glycerol 3-phosphate => PGP(16:0/16:0) + Hydrogen Ion + Cytidine monophosphate; enzyme: CDP-diacylglycerol--glycerol-3-phosphate 3-phosphatidyltransferase (PGS1)
7. 2-MLCL(16:0/16:0/16:0/0:0) => CL(14:0/14:1(11Z)/22:0/22:1(11Z)); enzyme: Taz1p (N1NWI7)